One subsystem of 29466.62 (emmamglass/Bacterial_Pathogens_GENRE_Database), a genome-scale metabolic model of Veillonella parvula: 14 reactions and 13 genes.
The model file names no subsystems; reactions are grouped by the subsystem or pathway that their identifiers have in BiGG, VMH, KEGG or MetaCyc, so a group may be only a fragment of its pathway.
The model names genes by KEGG entries, such as vpr:Vpar_1326. These are probably homologs, not this organism's own genes.

reaction | equation | compartment | EC | gene rule | PMID
UDP-N-acetylmuramate:NADP+ oxidoreductase | NADP + UDP-MurNAc ⇌ NADPH + UDP-N-acetylglucosamine enolpyruvate + H+ | cytosol | 1.1.1.158, 1.3.1.98 | vpr:Vpar_1326 | -
UDP-N-acetylmuramate:NADP+ oxidoreductase | UDP-MurNAc + NAD ⇌ NADH + H+ + UDP-N-acetylglucosamine enolpyruvate | cytosol | 1.1.1.158, 1.3.1.98 | vpr:Vpar_1326 | -
Phosphoglucosamine Mutase | D-Glucosamine phosphate ⇌ D-Glucosamine1-phosphate | cytosol | 5.4.2.10 | vpr:Vpar_0295 | -
Glucosamine-1-Phosphate N-Acetyltransferase | D-Glucosamine1-phosphate + Acetyl-CoA → CoA + H+ + N-Acetyl-D-glucosamine1-phosphate | cytosol | 2.3.1.157 | vpr:Vpar_0607 | -
Udp-N-Acetylglucosamine Diphosphorylase | N-Acetyl-D-glucosamine1-phosphate + UTP ⇌ UDP-N-acetylglucosamine + PPi | cytosol | 2.7.7.23 | vpr:Vpar_0607 | -
UDP-N-acetyl-D-glucosamine 2-epimerase | UDP-N-acetylglucosamine ⇌ UDP-N-acetyl-D-mannosamine | cytosol | 5.1.3.14 | vpr:Vpar_1541 | -
UDP-N-acetyl-D-mannosamine:NAD+ 1-oxidoreductase | H2O + 2 NAD + UDP-N-acetyl-D-mannosamine ⇌ UDP-N-acetyl-D-mannosaminouronate + 2 NADH + 3 H+ | cytosol | 1.1.1.-, 1.1.1.336 | pyn:PNA2_0200 | -
Phosphoenolpyruvate:Udp-N-Acetyl-D-Glucosamine 1-Carboxyvinyl-Transferase | UDP-N-acetylglucosamine + Phosphoenolpyruvate → UDP-N-acetylglucosamine enolpyruvate + Phosphate | cytosol | 2.5.1.7 | vpr:Vpar_0517 | -
Udp-N-Acetylglucosamine Hydro-Lyase (Inverting; Udp-2-Acetamido-2,6-Dideoxy-Beta-L-Arabino-Hexos-4-Ulose-Forming) | UDP-N-acetylglucosamine → UDP-2-acetamido-2,6-dideoxy-beta-L-arabino-4-hexulose + H2O | cytosol | 4.2.1.115 | nmg:Nmag_0147 | -
chitobiose N-acetylglucosaminohydrolase | Chitobiose + H2O ⇌ 2 N-Acetyl-beta-D-glucosamine | cytosol | 3.2.1.52 | vpr:Vpar_1829 or fbe:FF125_09250 or vpr:Vpar_1773 | -
[1,4-(N-Acetyl-beta-D-glucosaminyl)]n glycanohydrolase | H2O ⇌ N-Acetyl-D-glucosaminide | cytosol | 3.2.1.14 | caqa:MICH65_0094 | -
[1,4-(N-Acetyl-beta-D-glucosaminyl)]n glycanohydrolase | H2O → N-Acetyl-beta-D-glucosamine | cytosol | 3.2.1.14 | caqa:MICH65_0094 | -
rxn07474 | UDP-L-Ara4O + L-Glutamate ⇌ UDP-L-Ara4N + 2-Oxoglutarate | cytosol | 2.6.1.87, 2.6.1.92 | ded:DHBDCA_p2675 | -
Udp-4-Deoxy-4-Formamido-L-Arabinose:Undecaprenyl-Phosphate 4-Deoxy-4-Formamido-L-Arabinosyltransferase | UDP-L-Ara4FN + H+ + Undecaprenylphosphate ⇌ Undecaprenyl phosphate alpha-L-Ara4FN + UDP | cytosol | 2.4.2.-, 2.7.8.30 | gpi:GPICK_12615 | -

Subsystem: Amino sugar and nucleotide sugar metabolism